Cardiolipin Biosynthesis CL(12:0/15:1(11Z)/18:1(11Z)/27:0) (PW007010)

Organism: Saccharomyces cerevisiae S288C
Source: YMDB

Proteins
Probable 1-acyl-sn-glycerol-3-phosphate acyltransferase (SLC1, YDL052C, P33333); Glycerol-3-phosphate O-acyltransferase 1 (GPT1, YBL011W, P32784); Glycerol-3-phosphate O-acyltransferase 2 (GPT2, YKR067W, P36148); Lysophospholipid acyltransferase (ALE1, YOR175C, Q08548); CDP-diacylglycerol--glycerol-3-phosphate 3-phosphatidyltransferase (PGS1, YCL004W, P25578); Phosphatidate cytidylyltransferase (CDS1, YBR029C, P38221); Cardiolipin synthase (CRD1, YDL142C, Q07560); Lipase 5 (TGL5, YOR081C, Q12043); Lipase 4 (TGL4, YKR089C, P36165); Phosphatidylglycerophosphatase GEP4, mitochondrial (GEP4, YHR100C, P38812); Taz1p (N1NWI7); Cld1p (N1P9W4); Mitochondrial distribution and morphology protein 35 (MDM35, YKL053C-A, O60200); Mitochondrial distribution and morphology protein 10 (MDM10, YAL010C, P18409); Maintenance of mitochondrial morphology protein 1 (MMM1, YLL006W, P41800); Mitochondrial distribution and morphology protein 34 (MDM34, YGL219C, P53083); Phosphatidate cytidylyltransferase, mitochondrial (TAM41, YGR046W, P53230); Protein UPS1, mitochondrial (UPS1, YLR193C, Q05776); Lysophosphatidic acid:oleoyl-CoA acyltransferase 1 (LOA1, YPR139C, Q06508); Mitochondrial distribution and morphology protein 12 (MDM12, YOL009C, Q92328)

Metabolites
Coenzyme A; Glycerol 3-phosphate; Pyrophosphate; LPA(16:0/0:0); Cytidine triphosphate; Palmityl-CoA; Dihydroxyacetone phosphate; Cytidine monophosphate; NADPH; NADP; hexadec-2-enoyl-CoA; palmitoyl-CoA; hydron; water; phosphate; PA(16:0/16:1(9Z)); CL(12:0/15:1(11Z)/18:1(11Z)/27:0); 1-MLCL(0:0/16:0/16:0/16:0); 2-MLCL(16:0/16:0/16:0/0:0); CDP-DG(12:0/15:1(11Z)); CDP-DG(18:1(11Z)/27:0); PA(12:0/15:1(11Z)); PGP(16:0/16:0); PG(16:0/16:0); Glycerone phosphate

Reactions of these enzymes among the pathway's metabolites
1. PA(12:0/15:1(11Z)) + Hydrogen Ion + Cytidine triphosphate => Pyrophosphate + CDP-DG(12:0/15:1(11Z)); enzyme: Phosphatidate cytidylyltransferase (CDS1), Phosphatidate cytidylyltransferase, mitochondrial (TAM41)
2. CDP-DG(12:0/15:1(11Z)) + Glycerol 3-phosphate => PGP(16:0/16:0) + Hydrogen Ion + Cytidine monophosphate; enzyme: CDP-diacylglycerol--glycerol-3-phosphate 3-phosphatidyltransferase (PGS1)
3. PGP(16:0/16:0) + water => phosphate + PG(16:0/16:0); enzyme: Phosphatidylglycerophosphatase GEP4, mitochondrial (GEP4)
4. PG(16:0/16:0) + CDP-DG(18:1(11Z)/27:0) => Cytidine monophosphate + Hydrogen Ion + CL(12:0/15:1(11Z)/18:1(11Z)/27:0); enzyme: Cardiolipin synthase (CRD1)
5. CL(12:0/15:1(11Z)/18:1(11Z)/27:0) => 1-MLCL(0:0/16:0/16:0/16:0); enzyme: Cld1p (N1P9W4)
6. 2-MLCL(16:0/16:0/16:0/0:0) => CL(12:0/15:1(11Z)/18:1(11Z)/27:0); enzyme: Taz1p (N1NWI7)